Arachidonic acid metabolism in Neisseria meningitidis serogroup C (strain 053442)
Subsystem of Path2Models BMID000000141969, a genome-scale metabolic model of Neisseria meningitidis serogroup C (strain 053442). It holds 4 reactions and 3 genes.
The model assigns no subsystems; reactions are grouped by the KEGG pathway of their KEGG reaction, so a group may be only a fragment of its pathway. Arrows are two-way because the pipeline did not curate directions.

1. Glutathione: 15-HPETE oxidoreductase, EC 1.11.1.9
   15(S)-HPETE(1-) + 2 glutathione <-> glutathione disulfide(2-) + H2O + 15(S)-HETE(1-)  (intracellular)
   Genes: NMCC_1530

2. Glutathione: 5-HPETE oxidoreductase, EC 1.11.1.9
   2 glutathione + 5(S)-HPTE <-> glutathione disulfide(2-) + H2O + 5-hydroxy-6E,8Z,11Z,14Z-icosatetraenoate  (intracellular)
   Genes: NMCC_1530

3. Phosphatidylcholine 2-acylhydrolase, EC 3.1.1.4
   arachidonate + 1-acylglycerophosphocholine <-> a 1,2-diacyl-sn-glycero-3-phosphocholine + H2O  (intracellular)
   Genes: NMCC_1678

4. (5-Glutamyl)-peptide:amino-acid 5-glutamyltransferase, EC 2.3.2.2
   H(+) + an L-amino acid + leukotriene C4 <-> 5-L-glutamyl amino acid + leukotriene D4  (intracellular)
   Genes: NMCC_0973